1262946.0 (lanl/friendlyNets): Citrate cycle (TCA cycle)
Organism: Roseburia sp. CAG:380
6 reactions and 6 genes.
The model file names no subsystems; reactions are grouped by the subsystem or pathway that their identifiers have in BiGG, VMH, KEGG or MetaCyc, so a group may be only a fragment of its pathway.

1. (S)-malate hydro-lyase (fumarate-forming), EC 4.2.1.2
   L-Malate <=> H2O + Fumarate  (cytosol)
   Genes: CDC92510.1 or CDC92509.1

2. Isocitrate:NADP+ oxidoreductase (decarboxylating), EC 1.1.1.42
   Isocitrate + NADP <=> NADPH + H+ + Oxalosuccinate  (cytosol)
   Genes: CDC95144.1

3. oxalosuccinate carboxy-lyase (2-oxoglutarate-forming), EC 1.1.1.42, 4.1.1.-
   Oxalosuccinate + H+ => 2-Oxoglutarate + CO2  (cytosol)
   Genes: CDC95144.1

4. isocitrate hydro-lyase (cis-aconitate-forming), EC 4.2.1.3
   Isocitrate <=> cis-Aconitate + H2O  (cytosol)
   Genes: CDC95315.1

5. citrate hydro-lyase (cis-aconitate-forming), EC 4.2.1.3, 4.2.1.4
   Citrate <=> H2O + cis-Aconitate  (cytosol)
   Genes: CDC95315.1

6. acetyl-CoA:oxaloacetate C-acetyltransferase (thioester-hydrolysing), EC 2.3.3.1, 2.3.3.16, 2.3.3.3
   H2O + Acetyl-CoA + Oxaloacetate => CoA + H+ + Citrate  (cytosol)
   Genes: CDC93249.1 or CDC91911.1

Genes: CDC95144.1, CDC92510.1, CDC92509.1, CDC95315.1, CDC93249.1, CDC91911.1